Triacylglycerol Degradation TG(20:1(13Z)/22:0/18:3(6Z,9Z,12Z)) (SMP0013887, PW014751)

Organism: Arabidopsis thaliana
Category: Metabolite Pathway / Metabolic

Summary:
In higher plants, the primary seed storage reserve is triacylglycerol rather than carbohydrates. Thus, triacylglycerol degradation is an important pathway from which plants obtain energy for growth. First, triacylglycerol lipase, an enzyme localized to the oil body (storage vacuole) membrane, catalyzes the conversion of a triglyceride into a 1,2-diglyceride. Second, the predicted enzyme diglyceride lipase (coloured orange in the image) is theorized to catalyze the conversion of a 1,2-diglyceride iinto a 2-acylglycerol. Third, a 2-acylglycerol is spontaneously converted into a 1-monoglyceride. Fourth, acylhydrolase catalyzes the conversion of a 1-monoglyceride into glycerol. Fifth, glycerol kinase catalyzes the conversion of glycerol into glycerol 3-phosphate. Sixth, glycerol-3-phosphate dehydrogenase (coloured dark green in the image), localized to the mitochondrial inner membrane, catalyzes the conversion of glycerol 3-phosphate into glycerone phosphate.

Proteins:
glycerol kinase (NHO1, Q9M8L4); acylhydrolase (DSEL, O49523); glycerol 3-phosphate transporter (?, Z0Z000); glycerol-3-phosphate dehydrogenase (SDP6, Q9SS48); diglyceride lipase (?, Z0Z000); triacylglycerol lipase (SDP1, Q9LZA6)

Metabolites:
Adenosine diphosphate; Adenosine triphosphate; Behenic acid; DG(20:1(13Z)/22:0/0:0); Gamma-Linolenic acid; Glycerol; Glycerol 3-phosphate; Glycerone phosphate; Hydrogen Ion; MG(0:0/22:0/0:0); MG(22:0/0:0/0:0); Paullinic acid; TG(20:1(13Z)/22:0/18:3(6Z,9Z,12Z)); Water; an electron-transfer quinone; electron-transfer quinol

Reactions and transport:
1. Water + TG(20:1(13Z)/22:0/18:3(6Z,9Z,12Z)) => Gamma-Linolenic acid + Hydrogen Ion + DG(20:1(13Z)/22:0/0:0); catalyst: triacylglycerol lipase (SDP1); EC 3.1.1.3
2. Water + DG(20:1(13Z)/22:0/0:0) => MG(0:0/22:0/0:0) + Hydrogen Ion + Paullinic acid; catalyst: diglyceride lipase (?); EC 3.1.1.34/3.1.1.79
3. MG(0:0/22:0/0:0) => MG(22:0/0:0/0:0); spontaneous
4. Water + MG(22:0/0:0/0:0) => Glycerol + Hydrogen Ion + Behenic acid; catalyst: acylhydrolase (DSEL); EC 3.1.1.23
5. Glycerol + Adenosine triphosphate <=> Adenosine diphosphate + Hydrogen Ion + Glycerol 3-phosphate; catalyst: glycerol kinase (NHO1); EC 2.7.1.30
6. Transport: Glycerol 3-phosphate [Cytosol] => Glycerol 3-phosphate [Mitochondrial Inner Membrane]; transporter: glycerol 3-phosphate transporter (?)
7. Glycerol 3-phosphate + an electron-transfer quinone => Glycerone phosphate + electron-transfer quinol; catalyst: glycerol-3-phosphate dehydrogenase (SDP6); EC 1.1.5.3

Linked pathways:
diacylglycerol and triacylglycerol biosynthesis via TG(20:1(13Z)/22:0/18:3(6Z,9Z,12Z))

References:
PMID 22303259, PMID 21477884, PMID 14756771, PMID 12586344, PMID 11130712, PMID 27862469, PMID 11130713